A KEGG organism pathway
Organism: Gracilibacillus salitolerans (Prokaryotes > Bacteria > Bacilli > Gracilibacillus) (part 6 of 8)
The steps and any description are KEGG's general ones. This genome's genes are matched to them by orthology.

Further reactions:
  2-Deoxy-5-keto-D-gluconic acid 6-phosphate <=> 2-Deoxy-5-keto-D-gluconic acid. 2-Deoxy-5-keto-D-gluconic acid + ATP <=> 2-Deoxy-5-keto-D-gluconic acid 6-phosphate + ADP (R05661, EC 2.7.1.92). Catalysed by 5-dehydro-2-deoxygluconokinase: iolC (GI584_06055).
  2-Amino-3,7-dideoxy-D-threo-hept-6-ulosonic acid <=> 3-Dehydroquinate. 2-Amino-3,7-dideoxy-D-threo-hept-6-ulosonic acid + H2O + NAD+ <=> 3-Dehydroquinate + Ammonia + NADH + H+ (R08569, EC 1.4.1.24). Catalysed by 3-dehydroquinate synthase II: GI584_21530.
  D-Fructose 6-phosphate <=> D-Fructose 1,6-bisphosphate. Diphosphate + D-Fructose 6-phosphate <=> Orthophosphate + D-Fructose 1,6-bisphosphate (R00764, EC 2.7.1.90). Catalysed by ATP-dependent phosphofructokinase / diphosphate-dependent phosphofructokinase: GI584_19415.
  GTP <=> Guanosine 3'-diphosphate 5'-triphosphate. ATP + GTP <=> AMP + Guanosine 3'-diphosphate 5'-triphosphate (R00429, EC 2.7.6.5). Catalysed by GTP diphosphokinase / guanosine-3',5'-bis(diphosphate) 3'-diphosphatase: GI584_13935; GTP pyrophosphokinase: GI584_01640, GI584_16855.
  Guanosine 3'-diphosphate 5'-triphosphate <=> Guanosine 3',5'-bis(diphosphate). Guanosine 3'-diphosphate 5'-triphosphate + H2O <=> Guanosine 3',5'-bis(diphosphate) + Orthophosphate (R03409, EC 3.6.1.11, 3.6.1.40). Catalysed by exopolyphosphatase / guanosine-5'-triphosphate,3'-diphosphate pyrophosphatase: GI584_04830.
  Guanosine 3',5'-bis(diphosphate) <=> GDP. Guanosine 3',5'-bis(diphosphate) + H2O <=> GDP + Diphosphate (R00336, EC 3.1.7.2). Catalysed by GTP diphosphokinase / guanosine-3',5'-bis(diphosphate) 3'-diphosphatase: GI584_13935.
  GDP <=> GTP. GTP + Pyruvate <=> GDP + Phosphoenolpyruvate (R00430, EC 2.7.1.40). Catalysed by pyruvate kinase: pyk.
  Guanine <=> GMP. GMP + Diphosphate <=> Guanine + 5-Phospho-alpha-D-ribose 1-diphosphate (R01229, EC 2.4.2.22, 2.4.2.8). Catalysed by hypoxanthine phosphoribosyltransferase: hpt (GI584_00580); xanthine phosphoribosyltransferase: GI584_16540.
  Xanthine <=> Xanthosine 5'-phosphate. Xanthosine 5'-phosphate + Diphosphate <=> Xanthine + 5-Phospho-alpha-D-ribose 1-diphosphate (R02142, EC 2.4.2.22, 2.4.2.8). Catalysed by hypoxanthine phosphoribosyltransferase: hpt; xanthine phosphoribosyltransferase: GI584_16540.
  Xanthosine 5'-phosphate <=> Xanthosine. Xanthosine 5'-phosphate + H2O <=> Xanthosine + Orthophosphate (R02719, EC 3.1.3.5). Catalysed by 5'-nucleotidase: GI584_09330; 5'-nucleotidase / UDP-sugar diphosphatase: GI584_23345.
  Xanthosine <=> Xanthine. Xanthosine + Orthophosphate <=> Xanthine + alpha-D-Ribose 1-phosphate (R02297, EC 2.4.2.1). Catalysed by purine-nucleoside phosphorylase: GI584_09990; purine-nucleoside phosphorylase: deoD.
  dGTP <=> dGMP. dGTP + H2O <=> dGMP + Diphosphate (R01855, EC 3.6.1.-). Catalysed by XTP/dITP diphosphohydrolase: GI584_14655.
  Deoxyguanosine <=> dGMP. dGMP + H2O <=> Deoxyguanosine + Orthophosphate (R01968, EC 3.1.3.5). Catalysed by 5'-nucleotidase: GI584_09330; 5'-nucleotidase / UDP-sugar diphosphatase: GI584_23345.
  Deoxyguanosine <=> Guanine. Deoxyguanosine + Orthophosphate <=> Guanine + 2-Deoxy-D-ribose 1-phosphate (R01969, EC 2.4.2.1). Catalysed by purine-nucleoside phosphorylase: GI584_09990; purine-nucleoside phosphorylase: deoD.
  GTP <=> dGTP. GTP + Formate <=> dGTP + CO2 + H2O (R11633, EC 1.1.98.6). Catalysed by ribonucleoside-triphosphate reductase (formate): GI584_03750.
  Dihydrofolate <=> Folate. Dihydrofolate + NAD+ <=> Folate + NADH + H+ (R02235, EC 1.5.1.3). Catalysed by dihydrofolate reductase: GI584_12130.
  Folate <=> Tetrahydrofolate. Tetrahydrofolate + 2 NAD+ <=> Folate + 2 NADH + 2 H+ (R00937, EC 1.5.1.3). Catalysed by dihydrofolate reductase: GI584_12130.
  Tetrahydrofolate <=> 10-Formyltetrahydrofolate. 10-Formyltetrahydrofolate + H2O <=> Formate + Tetrahydrofolate (R00944, EC 3.5.1.10). Catalysed by formyltetrahydrofolate deformylase: purU (GI584_22095).
  Folinic acid <=> 5,10-Methenyltetrahydrofolate. ATP + Folinic acid + H+ <=> ADP + Orthophosphate + 5,10-Methenyltetrahydrofolate (R02301, EC 6.3.3.2). Catalysed by 5-formyltetrahydrofolate cyclo-ligase: GI584_13165.
  Tetrahydrofolate <=> 10-Formyltetrahydrofolate. L-Methionyl-tRNA + 10-Formyltetrahydrofolate <=> Tetrahydrofolate + N-Formylmethionyl-tRNA (R03940, EC 2.1.2.9). Catalysed by methionyl-tRNA formyltransferase: GI584_10810.
  Tetrahydrofolate <=> 5,10-Methenyltetrahydrofolate. 5'-Phosphoribosylglycinamide + 5,10-Methenyltetrahydrofolate + H2O <=> 5'-Phosphoribosyl-N-formylglycinamide + Tetrahydrofolate (R04326, EC 2.1.2.2). Catalysed by phosphoribosylglycinamide formyltransferase 1: purN.
  Folate <=> Tetrahydrofolate. Tetrahydrofolate + 2 NADP+ <=> Folate + 2 NADPH + 2 H+ (R00940, EC 1.5.1.3). Catalysed by dihydrofolate reductase: GI584_12130.
  Dihydrofolate <=> Folate. Dihydrofolate + NADP+ <=> Folate + NADPH + H+ (R02236, EC 1.5.1.3). Catalysed by dihydrofolate reductase: GI584_12130.
  L-Methionine <=> Methanethiol. O-Acetyl-L-homoserine + Methanethiol <=> L-Methionine + Acetate (R00651, EC 2.5.1.49). Catalysed by O-acetylhomoserine (thiol)-lyase: GI584_08910, GI584_15740, GI584_21290.
  Adenosine <=> Adenine. Adenosine + Orthophosphate <=> Adenine + alpha-D-Ribose 1-phosphate (R01561, EC 2.4.2.1). Catalysed by purine-nucleoside phosphorylase: GI584_09990; purine-nucleoside phosphorylase: deoD; purine-nucleoside/S-methyl-5'-thioadenosine phosphorylase / adenosine deaminase: pgeF.
  AMP <=> Adenine. AMP + Diphosphate <=> Adenine + 5-Phospho-alpha-D-ribose 1-diphosphate (R00190, EC 2.4.2.7). Catalysed by adenine phosphoribosyltransferase: GI584_13940.
  3',5'-Cyclic AMP <=> AMP. 3',5'-Cyclic AMP + H2O <=> AMP (R00191, EC 3.1.4.53). Catalysed by 3',5'-cyclic-AMP phosphodiesterase: GI584_19040.
  dATP <=> dADP. dATP + Pyruvate <=> dADP + Phosphoenolpyruvate (R01138, EC 2.7.1.40). Catalysed by pyruvate kinase: pyk.
  dADP <=> dAMP. ATP + dAMP <=> ADP + dADP (R01547, EC 2.7.4.3). Catalysed by adenylate kinase: GI584_01030.
  dAMP <=> Deoxyadenosine. dAMP + H2O <=> Deoxyadenosine + Orthophosphate (R02088, EC 3.1.3.5). Catalysed by 5'-nucleotidase: GI584_09330; 5'-nucleotidase / UDP-sugar diphosphatase: GI584_23345.
  Deoxyadenosine <=> Adenine. Deoxyadenosine + Orthophosphate <=> Adenine + 2-Deoxy-D-ribose 1-phosphate (R02557, EC 2.4.2.1). Catalysed by purine-nucleoside phosphorylase: GI584_09990; purine-nucleoside phosphorylase: deoD.
  ATP <=> dATP. ATP + Formate <=> dATP + CO2 + H2O (R11634, EC 1.1.98.6). Catalysed by ribonucleoside-triphosphate reductase (formate): GI584_03750.
  Dimethyl sulfone <=> Methanesulfonic acid. Dimethyl sulfone + 2 Reduced FMN + 2 Oxygen <=> Methanesulfonic acid + Formaldehyde + 2 FMN + 2 H2O (R10203, EC 1.14.14.35). Catalysed by dimethylsulfone monooxygenase: sfnG (GI584_02620).
  Methanesulfonic acid <=> Sulfite. Methanesulfonic acid + Reduced FMN + Oxygen <=> FMN + Sulfite + H2O + Formaldehyde (R10206, EC 1.14.14.34, 1.14.14.5). Catalysed by FMN reductase: GI584_01125, GI584_02625, ssuE (GI584_18350).
  L-Methionine <=> L-Methionine S-oxide. L-Methionine + Thioredoxin disulfide + H2O <=> L-Methionine S-oxide + Thioredoxin (R02025, EC 1.8.4.14). Catalysed by L-methionine (R)-S-oxide reductase: GI584_15290.
  Cob(I)yrinate a,c diamide <=> Adenosyl cobyrinate a,c diamide. Cob(I)yrinate a,c diamide + ATP <=> Adenosyl cobyrinate a,c diamide + Triphosphate (R05220, EC 2.5.1.17). Catalysed by cob(I)alamin adenosyltransferase: GI584_05045.
  1-(5'-Phosphoribosyl)-5-amino-4-imidazolecarboxamide <=> 5-Amino-4-imidazolecarboxyamide. 1-(5'-Phosphoribosyl)-5-amino-4-imidazolecarboxamide + Diphosphate <=> 5-Amino-4-imidazolecarboxyamide + 5-Phospho-alpha-D-ribose 1-diphosphate (R04378, EC 2.4.2.7). Catalysed by adenine phosphoribosyltransferase: GI584_13940.
  Hypoxanthine <=> Adenine. Adenine + H2O <=> Hypoxanthine + Ammonia (R01244, EC 3.5.4.2). Catalysed by adenine deaminase: GI584_04040, ade (GI584_21730).
  Hypoxanthine <=> Deoxyinosine. Deoxyinosine + Orthophosphate <=> Hypoxanthine + 2-Deoxy-D-ribose 1-phosphate (R02748, EC 2.4.2.1). Catalysed by purine-nucleoside phosphorylase: GI584_09990; purine-nucleoside phosphorylase: deoD.
  IMP <=> Hypoxanthine. IMP + Diphosphate <=> Hypoxanthine + 5-Phospho-alpha-D-ribose 1-diphosphate (R01132, EC 2.4.2.8). Catalysed by hypoxanthine phosphoribosyltransferase: hpt.
  IMP <=> GMP. IMP + Ammonia + NADP+ <=> GMP + NADPH + H+ (R01134, EC 1.7.1.7). Catalysed by GMP reductase: guaC (GI584_16385).
  Dimethylallyl diphosphate <=> tRNA containing 6-isopentenyladenosine. Dimethylallyl diphosphate + tRNA adenine <=> Diphosphate + tRNA containing 6-isopentenyladenosine (R01122, EC 2.5.1.75). Catalysed by tRNA dimethylallyltransferase: miaA (GI584_11480).
  3-Methyl-2-oxobutanoic acid <=> [Dihydrolipoyllysine-residue (2-methylpropanoyl)transferase] S-(2-methylpropanoyl)dihydrolipoyllysine. 3-Methyl-2-oxobutanoic acid + Enzyme N6-(lipoyl)lysine <=> [Dihydrolipoyllysine-residue (2-methylpropanoyl)transferase] S-(2-methylpropanoyl)dihydrolipoyllysine + CO2 (R01701, EC 1.2.4.4). Catalysed by 2-oxoisovalerate dehydrogenase E1 component subunit alpha: GI584_12855; 2-oxoisovalerate dehydrogenase E1 component subunit beta: GI584_12850.
  2-Oxobutanoate <=> Propanoyl-CoA. 2-Oxobutanoate + CoA <=> Propanoyl-CoA + Formate (R06987, EC 2.3.1.54). Catalysed by formate C-acetyltransferase: pflB.
  2-Oxobutanoate <=> 2-(alpha-Hydroxypropyl)thiamine diphosphate. 2-Oxobutanoate + Thiamin diphosphate <=> 2-(alpha-Hydroxypropyl)thiamine diphosphate + CO2 (R10996, EC 1.2.4.4). Catalysed by 2-oxoisovalerate dehydrogenase E1 component subunit alpha: GI584_12855; 2-oxoisovalerate dehydrogenase E1 component subunit beta: GI584_12850.
  2-(alpha-Hydroxypropyl)thiamine diphosphate <=> Enzyme N6-(S-propyldihydrolipoyl)lysine. 2-(alpha-Hydroxypropyl)thiamine diphosphate + Enzyme N6-(lipoyl)lysine <=> Enzyme N6-(S-propyldihydrolipoyl)lysine + Thiamin diphosphate (R10997, EC 1.2.4.4). Catalysed by 2-oxoisovalerate dehydrogenase E1 component subunit alpha: GI584_12855; 2-oxoisovalerate dehydrogenase E1 component subunit beta: GI584_12850.
  (S)-3-Methyl-2-oxopentanoic acid <=> [Dihydrolipoyllysine-residue (2-methylpropanoyl)transferase] S-(2-methylbutanoyl)dihydrolipoyllysine. (S)-3-Methyl-2-oxopentanoic acid + Enzyme N6-(lipoyl)lysine <=> [Dihydrolipoyllysine-residue (2-methylpropanoyl)transferase] S-(2-methylbutanoyl)dihydrolipoyllysine + CO2 (R04225, EC 1.2.4.4). Catalysed by 2-oxoisovalerate dehydrogenase E1 component subunit alpha: GI584_12855; 2-oxoisovalerate dehydrogenase E1 component subunit beta: GI584_12850.
  (S)-2-Methylbutanoyl-CoA <=> [Dihydrolipoyllysine-residue (2-methylpropanoyl)transferase] S-(2-methylbutanoyl)dihydrolipoyllysine. (S)-2-Methylbutanoyl-CoA + Enzyme N6-(dihydrolipoyl)lysine <=> CoA + [Dihydrolipoyllysine-residue (2-methylpropanoyl)transferase] S-(2-methylbutanoyl)dihydrolipoyllysine (R03174, EC 2.3.1.168). Catalysed by 2-oxoisovalerate dehydrogenase E2 component (dihydrolipoyl transacylase): GI584_12845.
  alpha-D-Glucose <=> D-Fructose (R00878, EC 5.3.1.5). Catalysed by xylose isomerase: xylA (GI584_07905).
  D-Fructose <=> D-Fructose 6-phosphate. ATP + D-Fructose <=> ADP + D-Fructose 6-phosphate (R00760, EC 2.7.1.4). Catalysed by fructokinase: GI584_07060, GI584_19065, GI584_23455.
  D-Fructose 1-phosphate <=> Glycerone phosphate. D-Fructose 1-phosphate <=> Glycerone phosphate + D-Glyceraldehyde (R02568, EC 4.1.2.13). Catalysed by fructose-bisphosphate aldolase, class II: GI584_06060, GI584_06280, GI584_18530, GI584_19435, GI584_20280, GI584_20290, fba.
  D-Fructose 1-phosphate <=> D-Fructose 1,6-bisphosphate. ATP + D-Fructose 1-phosphate <=> ADP + D-Fructose 1,6-bisphosphate (R13203, EC 2.7.1.56). Catalysed by 1-phosphofructokinase: pfkB (GI584_22550).
  D-Mannose <=> D-Mannose 6-phosphate. Protein N(pi)-phospho-L-histidine + D-Mannose <=> Protein histidine + D-Mannose 6-phosphate (R02630, EC 2.7.1.191). Catalysed by mannose PTS system EIIBCA component: GI584_02660.
  D-Fructose <=> D-Fructose 1-phosphate. Protein N(pi)-phospho-L-histidine + D-Fructose <=> Protein histidine + D-Fructose 1-phosphate (R03232, EC 2.7.1.202). Catalysed by fructose PTS system EIIBC or EIIC component: GI584_19250, GI584_22545.
  alpha-D-Glucose <=> beta-D-Glucose (R01602, EC 5.1.3.3). Catalysed by aldose 1-epimerase: GI584_21595.
  beta-D-Glucose <=> beta-D-Glucose 6-phosphate. ATP + beta-D-Glucose <=> ADP + beta-D-Glucose 6-phosphate (R01600, EC 2.7.1.2). Catalysed by glucokinase: GI584_05320, GI584_06300, GI584_13135.
  beta-D-Glucose <=> beta-D-Glucose 6-phosphate. beta-D-Glucose + ADP <=> beta-D-Glucose 6-phosphate + AMP (R09086, EC 2.7.1.147). Catalysed by ADP-dependent phosphofructokinase/glucokinase: GI584_20260.
  alpha-D-Glucose <=> Dextrin. Dextrin + H2O <=> D-Glucose + Dextrin (R01791, EC 3.2.1.10). Catalysed by oligo-1,6-glucosidase: GI584_22955.
  alpha-D-Glucose 6-phosphate <=> alpha-D-Glucose. Protein N(pi)-phospho-L-histidine + D-Glucose <=> Protein histidine + alpha-D-Glucose 6-phosphate (R02738, EC 2.7.1.199). Catalysed by sugar PTS system EIIA component: GI584_07430, GI584_17855; glucose PTS system EIICBA or EIICB component: GI584_00515.
  CTP <=> CMP. CTP + H2O <=> CMP + Diphosphate (R00515, EC 3.6.1.-). Catalysed by nucleoside triphosphate pyrophosphatase: GI584_06680.
  CMP <=> Cytidine. CMP + H2O <=> Cytidine + Orthophosphate (R00511, EC 3.1.3.5). Catalysed by 5'-nucleotidase: GI584_09330; 5'-nucleotidase / UDP-sugar diphosphatase: GI584_23345.
  Cytidine <=> Uridine. Cytidine + H2O <=> Uridine + Ammonia (R01878, EC 3.5.4.5). Catalysed by cytidine deaminase: GI584_09995.
  Uracil <=> Cytosine. Cytosine + H2O <=> Uracil + Ammonia (R00974, EC 3.5.4.1). Catalysed by cytosine/creatinine deaminase: codA (GI584_19035).
  Cytidine <=> Cytosine. Cytidine + Orthophosphate <=> Cytosine + alpha-D-Ribose 1-phosphate (R02296, EC 2.4.2.2). Catalysed by pyrimidine-nucleoside phosphorylase: GI584_09975, GI584_12735.
  CMP <=> Cytidine. ATP + Cytidine <=> ADP + CMP (R00513, EC 2.7.1.48). Catalysed by uridine kinase: GI584_13820.
  CMP <=> Cytidine. UTP + Cytidine <=> UDP + CMP (R00516). Catalysed by uridine kinase: GI584_13820.
  CMP <=> Cytidine. GTP + Cytidine <=> GDP + CMP (R00517, EC 2.7.1.48). Catalysed by uridine kinase: GI584_13820.
  CMP <=> Cytidine. dATP + Cytidine <=> dADP + CMP (R01548). Catalysed by uridine kinase: GI584_13820.
  CMP <=> Cytidine. dGTP + Cytidine <=> dGDP + CMP (R02091). Catalysed by uridine kinase: GI584_13820.
  CMP <=> Cytidine. dCTP + Cytidine <=> dCDP + CMP (R02371). Catalysed by uridine kinase: GI584_13820.
  CMP <=> Cytidine. dUTP + Cytidine <=> dUDP + CMP (R02372). Catalysed by uridine kinase: GI584_13820.
  CDP <=> CMP. ATP + CMP <=> ADP + CDP (R00512, EC 2.7.4.25). Catalysed by CMP/dCMP kinase: GI584_12530.
  dCTP <=> dUTP. dCTP + H2O <=> dUTP + Ammonia (R02325, EC 3.5.4.13). Catalysed by dCTP deaminase: dcd (GI584_01780).
  dUDP <=> dUMP. ATP + dUMP <=> ADP + dUDP (R02098, EC 2.7.4.9). Catalysed by dTMP kinase: GI584_00375.
  dUMP <=> dCMP. dCMP + H2O <=> dUMP + Ammonia (R01663, EC 3.5.4.12). Catalysed by dCMP deaminase: GI584_13495.
  dUTP <=> UTP. UTP + Formate <=> dUTP + CO2 + H2O (R11635, EC 1.1.98.6). Catalysed by ribonucleoside-triphosphate reductase (formate): GI584_03750.
  CTP <=> dCTP. CTP + Formate <=> dCTP + CO2 + H2O (R11636, EC 1.1.98.6). Catalysed by ribonucleoside-triphosphate reductase (formate): GI584_03750.
  D-Lysine <=> 6-Amino-2-oxohexanoate. D-Lysine + 2-Oxo acid <=> 6-Amino-2-oxohexanoate + D-Amino acid (R02851, EC 2.6.1.21). Catalysed by D-alanine transaminase: dat.
  L-Serine <=> D-Serine (R00589, EC 5.1.1.10). Catalysed by amino-acid racemase: GI584_06875.
  L-Serine <=> 5,10-Methylenetetrahydromethanopterin. L-Serine + 5,6,7,8-Tetrahydromethanopterin <=> 5,10-Methylenetetrahydromethanopterin + Glycine + H2O (R09099, EC 2.1.2.1). Catalysed by glycine hydroxymethyltransferase: GI584_20870.
  D-Glycerate <=> 2-Hydroxy-3-oxopropanoate. D-Glycerate + NAD+ <=> 2-Hydroxy-3-oxopropanoate + NADH + H+ (R01745, EC 1.1.1.60). Catalysed by 2-hydroxy-3-oxopropionate reductase: GI584_18665.
  D-Glycerate <=> 2-Hydroxy-3-oxopropanoate. D-Glycerate + NADP+ <=> 2-Hydroxy-3-oxopropanoate + NADPH + H+ (R01747, EC 1.1.1.60). Catalysed by 2-hydroxy-3-oxopropionate reductase: GI584_18665.
  Chitobiose <=> N-Acetyl-D-glucosamine. Chitobiose + H2O <=> 2 N-Acetyl-D-glucosamine (R00022, EC 3.2.1.52). Catalysed by beta-N-acetylhexosaminidase: nagZ (GI584_09085); hexosaminidase: GI584_06365.
  Uroporphyrinogen I <=> Coproporphyrinogen I. Uroporphyrinogen I <=> Coproporphyrinogen I + 4 CO2 (R04972, EC 4.1.1.37). Catalysed by uroporphyrinogen decarboxylase: hemE.
  Heme <=> Heme O. Heme + H2O + trans,trans-Farnesyl diphosphate <=> Heme O + Diphosphate (R07411, EC 2.5.1.141). Catalysed by heme o synthase: GI584_10315, cyoE (GI584_18020).
  Heme O <=> Heme A. Heme O + H2O + 2 Acceptor <=> Heme A + 2 Reduced acceptor (R07412, EC 1.17.99.9). Catalysed by heme a synthase: GI584_10310, GI584_16050.
  Hydroxyproline <=> L-1-Pyrroline-3-hydroxy-5-carboxylate. Hydroxyproline + NAD+ <=> L-1-Pyrroline-3-hydroxy-5-carboxylate + NADH + H+ (R03291, EC 1.5.1.2). Catalysed by pyrroline-5-carboxylate reductase: proC.
  Hydroxyproline <=> L-1-Pyrroline-3-hydroxy-5-carboxylate. Hydroxyproline + NADP+ <=> L-1-Pyrroline-3-hydroxy-5-carboxylate + NADPH + H+ (R03293, EC 1.5.1.2). Catalysed by pyrroline-5-carboxylate reductase: proC.
  alpha-D-Ribose 1-phosphate <=> D-Ribose 5-phosphate (R01057, EC 5.4.2.2, 5.4.2.7). Catalysed by phosphoglucomutase: GI584_21220; phosphopentomutase: deoB (GI584_09985), deoB (GI584_12740).
  UMP <=> UTP. UTP + H2O <=> UMP + Diphosphate (R00662, EC 3.6.1.-). Catalysed by nucleoside triphosphate pyrophosphatase: GI584_06680.
  UMP <=> Uridine. UMP + H2O <=> Uridine + Orthophosphate (R00963, EC 3.1.3.5). Catalysed by 5'-nucleotidase: GI584_09330; 5'-nucleotidase / UDP-sugar diphosphatase: GI584_23345.
  UMP <=> Uracil. UMP + Diphosphate <=> Uracil + 5-Phospho-alpha-D-ribose 1-diphosphate (R00966, EC 2.4.2.9). Catalysed by uracil phosphoribosyltransferase: GI584_20865; pyrimidine operon attenuation protein / uracil phosphoribosyltransferase: pyrR (GI584_10580).
  UMP <=> Uridine. UTP + Uridine <=> UDP + UMP (R00967). Catalysed by uridine kinase: GI584_13820.
  UMP <=> Uridine. GTP + Uridine <=> GDP + UMP (R00968, EC 2.7.1.48). Catalysed by uridine kinase: GI584_13820.
  UMP <=> Uridine. ITP + Uridine <=> IDP + UMP (R00970). Catalysed by uridine kinase: GI584_13820.
  UMP <=> Uridine. dGTP + Uridine <=> dGDP + UMP (R01880). Catalysed by uridine kinase: GI584_13820.
  UMP <=> Uridine. dTTP + Uridine <=> dTDP + UMP (R02097). Catalysed by uridine kinase: GI584_13820.
  UMP <=> Uridine. dCTP + Uridine <=> dCDP + UMP (R02327). Catalysed by uridine kinase: GI584_13820.
  UMP <=> Uridine. dUTP + Uridine <=> dUDP + UMP (R02332). Catalysed by uridine kinase: GI584_13820.
  Thiamin diphosphate <=> Thiamin monophosphate. Thiamin diphosphate + H2O <=> Thiamin monophosphate + Orthophosphate (R00615, EC 3.6.1.-). Catalysed by ribosome biogenesis GTPase / thiamine phosphate phosphatase: rsgA.
  Thiamin diphosphate <=> Thiamin triphosphate. Thiamin diphosphate + ADP <=> Thiamin triphosphate + AMP (R11319, EC 2.7.4.3). Catalysed by adenylate kinase: GI584_01030.
  Inositol 1-phosphate <=> myo-Inositol. Inositol 1-phosphate + H2O <=> myo-Inositol + Orthophosphate (R01185, EC 3.1.3.25). Catalysed by myo-inositol-1(or 4)-monophosphatase: GI584_10270.
  myo-Inositol <=> 2,4,6/3,5-Pentahydroxycyclohexanone. myo-Inositol + NAD+ <=> 2,4,6/3,5-Pentahydroxycyclohexanone + NADH + H+ (R01183, EC 1.1.1.18). Catalysed by myo-inositol 2-dehydrogenase / D-chiro-inositol 1-dehydrogenase: iolG (GI584_06045).
  2,4,6/3,5-Pentahydroxycyclohexanone <=> 3D-3,5/4-Trihydroxycyclohexane-1,2-dione. 2,4,6/3,5-Pentahydroxycyclohexanone <=> 3D-3,5/4-Trihydroxycyclohexane-1,2-dione + H2O (R02782, EC 4.2.1.44). Catalysed by inosose dehydratase: iolE (GI584_06075), GI584_06350, GI584_18865.
  3D-3,5/4-Trihydroxycyclohexane-1,2-dione <=> 5-Deoxy-D-glucuronate. 3D-3,5/4-Trihydroxycyclohexane-1,2-dione + H2O <=> 5-Deoxy-D-glucuronate (R08603, EC 3.7.1.22). Catalysed by 3D-(3,5/4)-trihydroxycyclohexane-1,2-dione acylhydrolase (decyclizing): iolD (GI584_06070).
  5-Deoxy-D-glucuronate <=> 2-Deoxy-5-keto-D-gluconic acid (R08503, EC 5.3.1.30). Catalysed by 5-deoxy-glucuronate isomerase: iolB (GI584_06050).
  D-Tagaturonate <=> D-Fructuronate (R11624, EC 5.1.2.7). Catalysed by tagaturonate epimerase: GI584_21885.
  Links Menaquinol and Menaquinone. 2 Menaquinol + Oxygen + n H+ <=> 2 Menaquinone + 2 H2O + n H+ (R09492, EC 7.1.1.5). Catalysed by cytochrome aa3-600 menaquinol oxidase subunit II: qoxA (GI584_17625); cytochrome aa3-600 menaquinol oxidase subunit I: qoxB (GI584_17620); cytochrome aa3-600 menaquinol oxidase subunit III: qoxC (GI584_17615); cytochrome aa3-600 menaquinol oxidase subunit IV: qoxD (GI584_17610).
  Menaquinone <=> Menaquinol. Menaquinone + H+ + NADH <=> Menaquinol + NAD+ (R02964, EC 1.6.5.2). Catalysed by NAD(P)H dehydrogenase (quinone): GI584_05560; NAD(P)H dehydrogenase (quinone): wrbA (GI584_16140).
  2-Polyprenyl-6-methoxy-1,4-benzoquinone <=> 2-Polyprenyl-3-methyl-6-methoxy-1,4-benzoquinone. 2-Polyprenyl-6-methoxy-1,4-benzoquinone + S-Adenosyl-L-methionine <=> 2-Polyprenyl-3-methyl-6-methoxy-1,4-benzoquinone + S-Adenosyl-L-homocysteine (R08774). Catalysed by demethylmenaquinone methyltransferase / 2-methoxy-6-polyprenyl-1,4-benzoquinol methylase: GI584_12460.
  Links Ubiquinol and Ubiquinone. 2 Ubiquinol + Oxygen + 4 H+ <=> 2 Ubiquinone + 2 H2O + 4 H+ (R11325, EC 7.1.1.7). Catalysed by cytochrome bd ubiquinol oxidase subunit I: GI584_15355; cytochrome bd ubiquinol oxidase subunit II: GI584_15360.
  L-Homocysteine <=> Hydrogen sulfide. L-Homocysteine + H2O <=> Hydrogen sulfide + Ammonia + 2-Oxobutanoate (R01283, EC 4.4.1.2). Catalysed by cystathionine gamma-lyase / homocysteine desulfhydrase: GI584_17700.
  meso-2,6-Diaminoheptanedioate <=> UDP-N-acetylmuramoyl-L-alanyl-gamma-D-glutamyl-meso-2,6-diaminopimelate. ATP + UDP-N-acetylmuramoyl-L-alanyl-D-glutamate + meso-2,6-Diaminoheptanedioate <=> ADP + Orthophosphate + UDP-N-acetylmuramoyl-L-alanyl-gamma-D-glutamyl-meso-2,6-diaminopimelate (R02788, EC 6.3.2.13). Catalysed by UDP-N-acetylmuramoyl-L-alanyl-D-glutamate--2,6-diaminopimelate ligase: GI584_10460.
  UDP-N-acetylmuramoyl-L-alanyl-gamma-D-glutamyl-meso-2,6-diaminopimelate <=> UDP-N-acetylmuramoyl-L-alanyl-D-glutamyl-6-carboxy-L-lysyl-D-alanyl-D-alanine. ATP + UDP-N-acetylmuramoyl-L-alanyl-gamma-D-glutamyl-meso-2,6-diaminopimelate + D-Alanyl-D-alanine <=> ADP + Orthophosphate + UDP-N-acetylmuramoyl-L-alanyl-D-glutamyl-6-carboxy-L-lysyl-D-alanyl-D-alanine (R04617, EC 6.3.2.10). Catalysed by UDP-N-acetylmuramoyl-tripeptide--D-alanyl-D-alanine ligase: GI584_15800.
  UDP-N-acetylmuramoyl-L-alanyl-D-glutamyl-6-carboxy-L-lysyl-D-alanyl-D-alanine <=> Undecaprenyl-diphospho-N-acetylmuramoyl-L-alanyl-D-glutamyl-meso-2,6-diaminopimeloyl-D-alanyl-D-alanine. UDP-N-acetylmuramoyl-L-alanyl-D-glutamyl-6-carboxy-L-lysyl-D-alanyl-D-alanine + di-trans,poly-cis-Undecaprenyl phosphate <=> UMP + Undecaprenyl-diphospho-N-acetylmuramoyl-L-alanyl-D-glutamyl-meso-2,6-diaminopimeloyl-D-alanyl-D-alanine (R05630, EC 2.7.8.13). Catalysed by phospho-N-acetylmuramoyl-pentapeptide-transferase: GI584_10465.
  Undecaprenyl-diphospho-N-acetylmuramoyl-L-alanyl-D-glutamyl-meso-2,6-diaminopimeloyl-D-alanyl-D-alanine <=> Undecaprenyl-diphospho-N-acetylmuramoyl-(N-acetylglucosamine)-L-alanyl-D-glutamyl-meso-2,6-diaminopimeloyl-D-alanyl-D-alanine. Undecaprenyl-diphospho-N-acetylmuramoyl-L-alanyl-D-glutamyl-meso-2,6-diaminopimeloyl-D-alanyl-D-alanine + UDP-N-acetyl-alpha-D-glucosamine <=> Undecaprenyl-diphospho-N-acetylmuramoyl-(N-acetylglucosamine)-L-alanyl-D-glutamyl-meso-2,6-diaminopimeloyl-D-alanyl-D-alanine + UDP (R05032, EC 2.4.1.227). Catalysed by UDP-N-acetylglucosamine--N-acetylmuramyl-(pentapeptide) pyrophosphoryl-undecaprenol N-acetylglucosamine transferase: GI584_17760.
  Sucrose <=> D-Glucose + D-Fructose. Sucrose + H2O <=> D-Fructose + D-Glucose (R00801, EC 3.2.1.10, 3.2.1.20, 3.2.1.26). Catalysed by oligo-1,6-glucosidase: GI584_22955; alpha-glucosidase: GI584_07765, GI584_15550; beta-fructofuranosidase: GI584_06230, GI584_09770, GI584_19135, GI584_23460.
  D-Glucose <=> Sucrose. D-Glucose + Levan <=> Sucrose + Levan (R05140, EC 2.4.1.10). Catalysed by levansucrase: GI584_03495.
  alpha,alpha'-Trehalose 6-phosphate <=> D-Glucose. H2O + alpha,alpha'-Trehalose 6-phosphate <=> D-Glucose + D-Glucose 6-phosphate (R00837, EC 3.2.1.93). Catalysed by trehalose-6-phosphate hydrolase: treC (GI584_22230).
  Cellobiose <=> D-Glucose. Cellobiose + H2O <=> 2 D-Glucose (R00306, EC 3.2.1.21). Catalysed by beta-glucosidase: bglX, GI584_06260, GI584_07960, GI584_19165, GI584_22350; beta-glucosidase: GI584_07605.
  Cellulose <=> Cellodextrin. Cellulose + H2O <=> Cellulose + Cellodextrin (R11307, EC 3.2.1.4). Catalysed by endoglucanase: GI584_18185.
  Cellodextrin <=> Cellobiose. Cellodextrin + (n-2) H2O <=> (n-2) D-Glucose + Cellobiose (R02887, EC 3.2.1.21). Catalysed by beta-glucosidase: bglX, GI584_06260, GI584_07960, GI584_19165, GI584_22350; beta-glucosidase: GI584_07605.
  Cellodextrin <=> Cellobiose (R11308, EC 3.2.1.4). Catalysed by endoglucanase: GI584_18185.
  beta-D-Glucoside <=> D-Glucose. beta-D-Glucoside + H2O <=> D-Glucose + ROH (R03527, EC 3.2.1.21). Catalysed by beta-glucosidase: bglX, GI584_06260, GI584_07960, GI584_19165, GI584_22350; beta-glucosidase: GI584_07605.
  D-Glucuronolactone <=> D-Glucarate. D-Glucuronolactone + NAD+ + 2 H2O <=> D-Glucarate + NADH + H+ (R02957, EC 1.2.1.3). Catalysed by aldehyde dehydrogenase (NAD+): GI584_09685.
  2,5-Dioxopentanoate <=> 2-Oxoglutarate. 2,5-Dioxopentanoate + NAD+ + H2O <=> 2-Oxoglutarate + NADH + H+ (R11768, EC 1.2.1.-). Catalysed by alpha-ketoglutaric semialdehyde dehydrogenase: GI584_03865, GI584_19570, GI584_22585.
  L-Xylulose <=> L-Xylulose 1-phosphate. ATP + L-Xylulose <=> ADP + L-Xylulose 1-phosphate (R01902, EC 2.7.1.5). Catalysed by rhamnulokinase: rhaB (GI584_11865), GI584_22480.
  L-Arabinose <=> L-Ribulose (R01761, EC 5.3.1.4). Catalysed by L-arabinose isomerase: GI584_02530, araA (GI584_22075).
  O-Succinyl-L-homoserine <=> 2-Oxobutanoate. O-Succinyl-L-homoserine + H2O <=> 2-Oxobutanoate + Succinate + Ammonia (R00999, EC 2.5.1.48). Catalysed by cystathionine gamma-synthase: GI584_02835, GI584_15615.
  O-Succinyl-L-homoserine <=> L-Homocysteine. O-Succinyl-L-homoserine + Hydrogen sulfide <=> L-Homocysteine + Succinate (R01288, EC 2.5.1.48). Catalysed by cystathionine gamma-synthase: GI584_02835, GI584_15615.
  Indole-3-acetaldehyde <=> Indole-3-acetate. Indole-3-acetaldehyde + NAD+ + H2O <=> Indole-3-acetate + NADH + H+ (R02678, EC 1.2.1.3). Catalysed by aldehyde dehydrogenase (NAD+): GI584_09685.
  (Indol-3-yl)acetamide <=> Indole-3-acetate. (Indol-3-yl)acetamide + H2O <=> Indole-3-acetate + Ammonia (R03096, EC 3.5.1.4). Catalysed by amidase: GI584_02055.
  Formylanthranilate <=> Anthranilate. Formylanthranilate + H2O <=> Formate + Anthranilate (R00988, EC 3.5.1.9). Catalysed by arylformamidase: GI584_04685.

This pathway is Metabolic pathways - Gracilibacillus salitolerans.
KEGG pathway grc01100
